One subsystem of Lactobacillus brevis EW (Tjmoutinho/Lactobacillus), a genome-scale metabolic model of Levilactobacillus brevis EW: 13 reactions and 9 genes.
The model file names no subsystems; reactions are grouped by the subsystem or pathway that their identifiers have in BiGG, VMH, KEGG or MetaCyc, so a group may be only a fragment of its pathway.

- UDP-glucose ⇌ UDP-galactose in the cytosol. UDPglucose 4-epimerase (EC 5.1.3.2), encoded by 1350467_._3_._peg_._2041 or 1350467_._3_._peg_._2302.
- UTP + D-Galactose 1-phosphate ⇌ PPi + UDP-galactose in the cytosol. UTP:alpha-D-galactose-1-phosphate uridylyltransferase (EC 2.7.7.10), encoded by 1350467_._3_._peg_._2042.
- 6-Phospho-D-galactose ⇌ D-Tagatose 6-phosphate in the cytosol. D-Galactose 6-phosphate ketol-isomerase (EC 5.3.1.26), encoded by 1350467_._3_._peg_._2212.
- UTP + D-Tagatose 6-phosphate ⇌ UDP + H+ + D-Tagatose 1,6-biphosphate in the cytosol. UTP:D-Tagatose 6-phosphate 1-phosphotransferase (EC 2.7.1.11), encoded by 1350467_._3_._peg_._2242 or 1350467_._3_._peg_._2415.
- CTP + D-Tagatose 6-phosphate ⇌ H+ + CDP + D-Tagatose 1,6-biphosphate in the cytosol. CTP:D-Tagatose 6-phosphate 1-phosphotransferase (EC 2.7.1.11), encoded by 1350467_._3_._peg_._2242 or 1350467_._3_._peg_._2415.
- ATP + D-Tagatose 6-phosphate ⇌ ADP + H+ + D-Tagatose 1,6-biphosphate in the cytosol. ATP:D-tagatose-6-phosphate 1-phosphotransferase (EC 2.7.1.11, 2.7.1.144, 2.7.1.56), encoded by (1350467_._3_._peg_._2242 or 1350467_._3_._peg_._2415) or 1350467_._3_._peg_._2040.
- ITP + D-Tagatose 6-phosphate ⇌ H+ + IDP + D-Tagatose 1,6-biphosphate in the cytosol. ITP:D-Tagatose 6-phosphate 1-phosphotransferase (EC 2.7.1.11), encoded by 1350467_._3_._peg_._2242 or 1350467_._3_._peg_._2415.
- H2O + Stachyose → Galactose + Melitose in the cytosol. a-galactosidase (stachyose) (EC 3.2.1.22), encoded by 1350467_._3_._peg_._2189.
- H2O + Melibiose ⇌ D-Glucose + Galactose in the cytosol. melibiose galactohydrolase (EC 3.2.1.22), encoded by 1350467_._3_._peg_._2189.
- ATP + Galactose ⇌ ADP + H+ + D-Galactose 1-phosphate in the cytosol. ATP:D-galactose 1-phosphotransferase (EC 2.7.1.6), encoded by 1350467_._3_._peg_._2040.
- H2O + Melitose → Sucrose + Galactose in the cytosol. Raffinose galactohydrolase (EC 3.2.1.22), encoded by 1350467_._3_._peg_._2189.
- H2O + Sucrose → D-Glucose + D-Fructose in the cytosol. sucrose glucohydrolase (EC 3.2.1.10, 3.2.1.20, 3.2.1.48), encoded by 1350467_._3_._peg_._1684.
- H2O + Manninotriose → Galactose + Melibiose in the cytosol. rxn03838 (EC 3.2.1.22), encoded by 1350467_._3_._peg_._2189.

Genes: 1350467_._3_._peg_._2242, 1350467_._3_._peg_._2415, 1350467_._3_._peg_._2040, 1350467_._3_._peg_._2041, 1350467_._3_._peg_._2302, 1350467_._3_._peg_._1684, 1350467_._3_._peg_._2212, 1350467_._3_._peg_._2189, 1350467_._3_._peg_._2042

Subsystem: Galactose metabolism